# Sulfur cycle - Mesorhizobium sp. WSM1497
KEGG pathway mesw01320
Organism: Mesorhizobium sp. WSM1497 (Prokaryotes > Bacteria > Alphaproteobacteria > Mesorhizobium)
The steps and any description are KEGG's general ones. This genome's genes are matched to them by orthology.
Class: Pathway map

[Assimilatory sulfate reduction, sulfate => H2S (module M00176, partly present)]
1. Sulfate => Adenylyl sulfate. ATP + Sulfate <=> Diphosphate + Adenylyl sulfate (R00529, EC 2.7.7.4). Catalysed by bifunctional enzyme CysN/CysC: A9K65_027230; sulfate adenylyltransferase subunit 2: A9K65_027235.
2. Adenylyl sulfate => 3'-Phosphoadenylyl sulfate. ATP + Adenylyl sulfate <=> ADP + 3'-Phosphoadenylyl sulfate (R00509, EC 2.7.1.25). Catalysed by bifunctional enzyme CysN/CysC: A9K65_027230.
3. 3'-Phosphoadenylyl sulfate => Sulfite. Thioredoxin + 3'-Phosphoadenylyl sulfate <=> Thioredoxin disulfide + Sulfite + Adenosine 3',5'-bisphosphate (R02021, EC 1.8.4.8). Catalysed by phosphoadenosine phosphosulfate reductase: A9K65_009015.
4. Sulfite => Hydrogen sulfide. Hydrogen sulfide + 3 NADP+ + 3 H2O <=> Sulfite + 3 NADPH + 3 H+ (R00858, EC 1.8.1.2). Catalysed by sulfite reductase (NADPH) hemoprotein beta-component: A9K65_009010.

[Further reactions]
Thiosulfate => Sulfate. Thiosulfate + 5 H2O + 8 Ferricytochrome c <=> 2 Sulfate + 8 Ferrocytochrome c + 10 H+ (R10151). Catalysed by sulfur-oxidizing protein SoxY: A9K65_023795.
Hydrogen sulfide => L-Cysteine. O-Acetyl-L-serine + Hydrogen sulfide <=> L-Cysteine + Acetate (R00897, EC 2.5.1.47). Catalysed by cysteine synthase: A9K65_003825, A9K65_003980, A9K65_019750.
Links S,S-Dimethyl-beta-propiothetin and Acrylic acid + Dimethyl sulfide. S,S-Dimethyl-beta-propiothetin <=> Dimethyl sulfide + Acrylic acid (R02574, EC 4.4.1.3). Catalysed by dimethylpropiothetin dethiomethylase: A9K65_018390.

[Modules complete in this genome]
Cysteine biosynthesis, serine => cysteine (M00021)
